AGORA2 Escherichia coli KTE160: Fatty acid biosynthesis
Organism: Escherichia coli KTE160
3 reactions and 2 genes.

1. 3-Hydroxy-OPC4-CoA :NAD+ Oxidoreductase (HOPC4OR)
   3-Hydroxy-OPC4-CoA + NAD+ ⇌ 3-Oxo-OPC4-CoA + H+ + NADH  (cytosol)
   Genes: WKE_RS11095 or WKE_RS03385

2. 3-Hydroxy-OPC6-CoA:NAD+ Oxidoreductase (HOPC6OR)
   3-Hydroxy-OPC6-CoA + NAD+ ⇌ 3-Oxo-OPC6-CoA + H+ + NADH  (cytosol)
   Genes: WKE_RS11095 or WKE_RS03385

3. 3-Hydroxy-OPC8-CoA:NAD+ Oxidoreductase (HOPC8OR)
   3-Hydroxy-OPC8-CoA + NAD+ ⇌ 3-Oxo-OPC8-CoA + H+ + NADH  (cytosol)
   Genes: WKE_RS03385 or WKE_RS11095

Genes: WKE_RS11095, WKE_RS03385